KBase model GCF_000271665.2: Fatty acid biosynthesis
Organism: Pelosinus fermentans JBW45
22 reactions and 37 genes.
The model file names no subsystems; reactions are grouped by the subsystem or pathway that their identifiers have in BiGG, VMH, KEGG or MetaCyc, so a group may be only a fragment of its pathway.

reaction | equation | compartment | EC | gene rule | PMID
rxn06672_c0: biotin-carboxyl-carrier-protein:carbon-dioxide ligase (ADP-forming) | ATP + H2CO3 + Holo-[carboxylase] ⇌ ADP + Phosphate + H+ + Carboxybiotin-carboxyl-carrier protein | cytosol | 6.3.4.14 | JBW_RS01845 and JBW_RS03875 and JBW_RS06895 and JBW_RS19555 and JBW_RS01840 | -
rxn05458_c0: [Acyl-carrier-protein] acetyltransferase | CoA + H+ + hexadecanoyl-acp ⇌ Palmitoyl-CoA + ACP | cytosol | - | JBW_RS04290 and JBW_RS00260 and JBW_RS17845 and JBW_RS00265 and JBW_RS10545 and JBW_RS21460 and JBW_RS00310 and JBW_RS01475 and JBW_RS04285 and JBW_RS23080 | -
rxn05465_c0: Malonyl-CoA:[acyl-carrier-protein] S-malonyltransferase | H+ + Malonyl-CoA + ACP ⇌ CoA + Malonyl-acyl-carrierprotein- | cytosol | 2.3.1.39, 2.3.1.85, 2.3.1.86 | JBW_RS04290 and JBW_RS00260 and JBW_RS17845 and JBW_RS00265 and JBW_RS10545 and JBW_RS21460 and JBW_RS00310 and JBW_RS01475 and JBW_RS04285 and JBW_RS23080 | -
rxn05346_c0: butyryl-[acyl-carrier protein]:malonyl-[acyl-carrier-protein] C-acyltransferase (decarboxylating) | Butyryl-ACP + Malonyl-acyl-carrierprotein- → CO2 + 3-Oxohexanoyl-[acp] + ACP | cytosol | 2.3.1.179, 2.3.1.180, 2.3.1.41 | JBW_RS16040 and JBW_RS10565 and JBW_RS06430 and JBW_RS10535 | -
rxn05337_c0: (3R)-3-Hydroxyhexanoyl-[acyl-carrier-protein]:NADP+ oxidoreductase | NADP + D-3-Hydroxyhexanoyl-[acp] ⇌ NADPH + 3-Oxohexanoyl-[acp] | cytosol | 1.1.1.100, 2.3.1.85, 2.3.1.86 | JBW_RS01280 and JBW_RS10550 and JBW_RS03705 and JBW_RS16760 | -
rxn05349_c0: acetyl-CoA:[acyl-carrier-protein] S-acetyltransferase | Acetyl-CoA + ACP ⇌ CoA + Acetyl-ACP | cytosol | 2.3.1.179, 2.3.1.180, 2.3.1.38 | JBW_RS16040 and JBW_RS10565 and JBW_RS06430 and JBW_RS10535 | -
rxn05347_c0: Acyl-[acyl-carrier-protein]:malonyl-[acyl-carrier-protein] C-acyltransferase (decarboxylating) | Malonyl-acyl-carrierprotein- + Acetyl-ACP → CO2 + Acetoacetyl-ACP + ACP | cytosol | 2.3.1.179, 2.3.1.180, 2.3.1.41 | JBW_RS10535 and JBW_RS10565 and JBW_RS06430 and JBW_RS16040 | -
rxn05339_c0: (3R)-3-Hydroxybutanoyl-[acyl-carrier protein]:NADP+ oxidoreductase | NADP + (R)-3-Hydroxybutanoyl-[acyl-carrier protein] ⇌ NADPH + Acetoacetyl-ACP | cytosol | 1.1.1.100, 2.3.1.85, 2.3.1.86 | JBW_RS01280 and JBW_RS10550 and JBW_RS03705 and JBW_RS16760 | -
rxn09436_c0: fatty-acyl-ACP synthase (n-C14:0ACP), mitochondrial | H2O + 2 NADP + CO2 + Myristoyl-ACP + ACP → 2 NADPH + 2 H+ + Dodecanoyl-ACP + Malonyl-acyl-carrierprotein- | cytosol | - | - | -
rxn05345_c0: dodecanoyl-[acyl-carrier-protein]:malonyl-[acyl-carrier-protein] C-acyltransferase (decarboxylating) | Dodecanoyl-ACP + Malonyl-acyl-carrierprotein- → CO2 + 3-oxotetradecanoyl-acp + ACP | cytosol | 2.3.1.179, 2.3.1.180, 2.3.1.41 | JBW_RS16040 and JBW_RS10565 and JBW_RS06430 and JBW_RS10535 | -
rxn05342_c0: (3R)-3-Hydroxytetradecanoyl-[acyl-carrier-protein]:NADP+ oxidoreductase | NADP + HMA ⇌ NADPH + 3-oxotetradecanoyl-acp | cytosol | 1.1.1.100, 2.3.1.85, 2.3.1.86 | JBW_RS01280 and JBW_RS10550 and JBW_RS03705 and JBW_RS16760 | -
rxn05350_c0: hexanoyl-[acyl-carrier protein]:malonyl-[acyl-carrier-protein] C-acyltransferase (decarboxylating) | H+ + Hexanoyl-ACP + Malonyl-acyl-carrierprotein- → CO2 + 3-oxooctanoyl-acp + ACP | cytosol | 2.3.1.179, 2.3.1.180, 2.3.1.41 | JBW_RS16040 and JBW_RS10565 and JBW_RS06430 and JBW_RS10535 | -
rxn05341_c0: (3R)-3-Hydroxyoctanoyl-[acyl-carrier-protein]:NADP+ oxidoreductase | NADP + (R)-3-Hydroxyoctanoyl-[acyl-carrier protein] ⇌ NADPH + H+ + 3-oxooctanoyl-acp | cytosol | 1.1.1.100, 2.3.1.85, 2.3.1.86 | JBW_RS01280 and JBW_RS10550 and JBW_RS03705 and JBW_RS16760 | -
rxn05348_c0: Decanoyl-[acyl-carrier protein]:malonyl-[acyl-carrier-protein] C-acyltransferase (decarboxylating) | Decanoyl-ACP + Malonyl-acyl-carrierprotein- → CO2 + 3-oxododecanoyl-acp + ACP | cytosol | 2.3.1.179, 2.3.1.180, 2.3.1.41 | JBW_RS16040 and JBW_RS10565 and JBW_RS06430 and JBW_RS10535 | -
rxn05340_c0: (3R)-3-Hydroxydodecanoyl-[acyl-carrier-protein]:NADP+ oxidoreductase | NADP + D-3-Hydroxydodecanoyl-[acp] ⇌ NADPH + 3-oxododecanoyl-acp | cytosol | 1.1.1.100, 2.3.1.85, 2.3.1.86 | JBW_RS01280 and JBW_RS10550 and JBW_RS03705 and JBW_RS16760 | -
rxn05344_c0: Tetradecanoyl-[acyl-carrier protein]:malonyl-[acyl-carrier-protein] C-acyltransferase (decarboxylating) | Myristoyl-ACP + Malonyl-acyl-carrierprotein- → CO2 + 3-oxohexadecanoyl-acp + ACP | cytosol | 2.3.1.179, 2.3.1.180, 2.3.1.41 | JBW_RS10535 and JBW_RS10565 and JBW_RS06430 and JBW_RS16040 | -
rxn05336_c0: (3R)-3-Hydroxypalmitoyl-[acyl-carrier-protein]:NADP+ oxidoreductase | NADP + R-3-hydroxypalmitoyl-acyl-carrierprotein- ⇌ NADPH + 3-oxohexadecanoyl-acp | cytosol | 1.1.1.100, 2.3.1.85, 2.3.1.86 | JBW_RS01280 and JBW_RS10550 and JBW_RS03705 and JBW_RS16760 | -
rxn05343_c0: Octanoyl-[acyl-carrier protein]:malonyl-[acyl-carrier-protein] C-acyltransferase (decarboxylating) | Octanoyl-ACP + Malonyl-acyl-carrierprotein- → CO2 + 3-oxodecanoyl-acp + ACP | cytosol | 2.3.1.179, 2.3.1.180, 2.3.1.41 | JBW_RS10535 and JBW_RS10565 and JBW_RS06430 and JBW_RS16040 | -
rxn05338_c0: (3R)-3-Hydroxydecanoyl-[acyl-carrier-protein]:NADP+ oxidoreductase | NADP + (R)-3-Hydroxydecanoyl-[acyl-carrier protein] ⇌ NADPH + H+ + 3-oxodecanoyl-acp | cytosol | 1.1.1.100, 2.3.1.85, 2.3.1.86 | JBW_RS01280 and JBW_RS10550 and JBW_RS03705 and JBW_RS16760 | -
rxn09450_c0: fatty-acid--CoA ligase (hexadecenoate), peroxisomal | ATP + CoA + hexadecenoate → PPi + AMP + Hexadecenoyl-CoA | cytosol | - | JBW_RS13315 and JBW_RS23070 and JBW_RS06505 and JBW_RS00205 and JBW_RS23060 and JBW_RS03710 and JBW_RS20350 and JBW_RS06150 and JBW_RS17850 and JBW_RS23045 and JBW_RS22990 | -
rxn00947_c0: Palmitate:CoA ligase (AMP-forming) | ATP + CoA + Palmitate → PPi + AMP + H+ + Palmitoyl-CoA | cytosol | 6.2.1.3 | JBW_RS13315 and JBW_RS23070 and JBW_RS06505 and JBW_RS00205 and JBW_RS23060 and JBW_RS03710 and JBW_RS20350 and JBW_RS23045 and JBW_RS06150 and JBW_RS17850 and JBW_RS22990 | -
rxn00533_c0: Acetyl-CoA:carbon-dioxide ligase (ADP-forming) | ATP + Acetyl-CoA + H2CO3 ⇌ ADP + Phosphate + H+ + Malonyl-CoA | cytosol | 6.4.1.2 | JBW_RS08565 and JBW_RS08485 and JBW_RS08435 | -

Genes: JBW_RS16040, JBW_RS10565, JBW_RS06430, JBW_RS10535, JBW_RS01845, JBW_RS03875, JBW_RS06895, JBW_RS19555, JBW_RS01840, JBW_RS04290, JBW_RS00260, JBW_RS17845, JBW_RS00265, JBW_RS10545, JBW_RS21460, JBW_RS00310, JBW_RS01475, JBW_RS04285, JBW_RS23080, JBW_RS01280, JBW_RS10550, JBW_RS03705, JBW_RS16760, JBW_RS13315, JBW_RS23070, JBW_RS06505, JBW_RS00205, JBW_RS23060, JBW_RS03710, JBW_RS20350, JBW_RS06150, JBW_RS17850, JBW_RS23045, JBW_RS22990, JBW_RS08565, JBW_RS08485, JBW_RS08435